SRR9274611.asm1 (Gibbons-Lab/2021_microbiome_course_data): Starch and sucrose metabolism
Organism: an organism or community that the file does not name
12 reactions and 9 genes.
The model file names no subsystems; reactions are grouped by the subsystem or pathway that their identifiers have in BiGG, VMH, KEGG or MetaCyc, so a group may be only a fragment of its pathway.

1. Beta-glucosidase (BGLA), EC 3.2.1.21, 3.2.1.74
   Cellobiose + H2O <=> 2 D-Glucose  (cytosol)
   Genes: k141_18_391 or k141_25_71

2. Maltose 6  phosphate glucosidase (MAL6PG), EC 3.2.1.122
   H2O + Maltose 6'-phosphate <=> D-Glucose 6-phosphate + D-Glucose  (cytosol)

3. Beta-glucoside kinase (BGLK)
   ATP + Cellobiose + H2O => ADP + D-Glucose 6-phosphate + D-Glucose + H+  (cytosol)
   Genes: k141_175_97

4. Glycogen synthase  ADPGlc   4 units (GLCS3_1)
   4 ADPglucose => 4 ADP + Glycogen 4 units linear glucan + 4 H+  (cytosol)

5. 1 4 alpha glucan branching enzyme  glyg4n   bglyg4n (GLBRAN3)
   Glycogen 4 units linear glucan => Branching glycogen 4 units  (cytosol)

6. Glycogen debranching enzyme  bglyg4n   glyg4n (GLDBRAN3)
   Branching glycogen 4 units => Glycogen 4 units linear glucan  (cytosol)
   Genes: k141_25_46

7. Isoamylase (ISOAML)
   Branching glycogen 4 units + H2O => Maltotetraose  (cytosol)
   Genes: k141_25_46

8. RXN-12960 (MAK)
   ATP + Maltose <=> ADP + H+ + Alpha-maltose 1-phosphate  (cytosol)
   Genes: k141_133_98

9. Maltosyltransferase  4 units specific (MALTT)
   2 Alpha-maltose 1-phosphate => Glycogen 4 units linear glucan + 2 Phosphate  (cytosol)

10. Alpha glucosidase (MALT), EC 3.2.1.20
   H2O + Maltose => 2 D-Glucose  (cytosol)
   Genes: k141_133_104 or k141_18_407

11. MNXR86162 (PEPA)
   Maltose + Phosphate => H2O + Maltose 6'-phosphate  (cytosol)
   Genes: k141_202_139

12. PGMT_2
   Beta D Glucose 1 phosphate => D-Glucose 6-phosphate  (cytosol)
   Genes: k141_60_12

Genes: k141_18_391, k141_25_71, k141_175_97, k141_25_46, k141_133_98, k141_133_104, k141_18_407, k141_202_139, k141_60_12